Listeria_monocytogenes_Finland_1988 (opencobra/cobratoolbox): Propanoate metabolism
Organism: Listeria monocytogenes
5 reactions and 9 genes.

- (S)-propane-1,2-diol → Water + Propanal in the cytosol. S Propane 1 2 diol dehydratase, encoded by 393127.9.peg.1152 or 393127.9.peg.1150 or 393127.9.peg.1151.
- Coenzyme A + ATP + acetoacetate → Acetoacetyl-CoA + AMP + Diphosphate in the cytosol. Acetoacetyl-CoA:acetate CoA-transferase (EC 6.2.1.16), encoded by 393127.9.peg.368.
- Coenzyme A + 2-Oxobutanoate → Formate + Propanoyl-CoA in the cytosol. 2-Oxobutanoate formate lyase (EC 2.3.1, 2.3.1.54), encoded by 393127.9.peg.1934 or 393127.9.peg.1413.
- hydrogenphosphate + Propanoyl-CoA → Coenzyme A + Propanoyl phosphate in the cytosol. Phosphate acetyltransferase (EC 2.3.1.222, 2.3.1.8), encoded by 393127.9.peg.2125.
- ADP + Propanoyl phosphate ⇌ ATP + propionate in the cytosol. Propionate kinase (EC 2.7.2.15), encoded by 393127.9.peg.1165 or 393127.9.peg.1591.